Cysteine and methionine metabolism in Streptococcus vestibularis
Subsystem of 1343.68 (emmamglass/ProbioticsAndWomensHealth), a genome-scale metabolic model of Streptococcus vestibularis. It holds 26 reactions and 28 genes.
The model file names no subsystems; reactions are grouped by the subsystem or pathway that their identifiers have in BiGG, VMH, KEGG or MetaCyc, so a group may be only a fragment of its pathway.
The model names genes by KEGG entries, such as bfm:BP422_16595. These are probably homologs, not this organism's own genes.

1. 5'-methylthioadenosine nucleosidase (rxn30734_c), EC 3.2.2.16, 3.2.2.9
   5-Methylthioadenosine + H2O <=> 5-Methylthio-D-ribose + Adenine  (cytosol)
   Genes: bfm:BP422_16595 or stj:SALIVA_0575

2. S-Adenosyl-L-homocysteine homocysteinylribohydrolase (rxn00143_c), EC 3.2.2.9
   H2O + S-Adenosyl-homocysteine <=> S-Ribosylhomocysteine + Adenine  (cytosol)
   Genes: bfm:BP422_16595 or stj:SALIVA_0575

3. S-(5-deoxy-D-ribos-5-yl)-L-homocysteine homocysteine-lyase[(4S)-4,5-dihydroxypentan-2,3-dione-forming] (rxn14169_c), EC 4.4.1.21
   S-Ribosylhomocysteine => N-(3-Oxododecanoyl)homoserine lactone + Homocysteine  (cytosol)
   Genes: stc:str0394

4. 5-Methyltetrahydrofolate:L-homocysteine S-methyltransferase (rxn35345_c), EC 2.1.1.13
   Homocysteine + 5-Methyltetrahydrofolate <=> L-Methionine + Tetrahydrofolate  (cytosol)
   Genes: daa:AKL17_2636

5. Methionine Adenosyltransferase (rxn28979_c), EC 2.5.1.6
   H2O + ATP + L-Methionine => Phosphate + PPi + S-Adenosyl-L-methionine + H+  (cytosol)
   Genes: ssr:SALIVB_1163

6. DNA (cytosine-5-)-methyltransferase (rxn35283_c), EC 2.1.1.37
   DNA cytosine + S-Adenosyl-L-methionine <=> DNA 5-methylcytosine + S-Adenosyl-homocysteine + H+  (cytosol)
   Genes: hpp:HPP12_0048 or ank:AnaeK_3948 or smn:SMA_1430

7. S-Adenosyl-L-methionine:L-homocysteine S-methyltransferase (rxn00452_c), EC 2.1.1.10
   S-Adenosyl-L-methionine + Homocysteine => S-Adenosyl-homocysteine + L-Methionine + H+  (cytosol)
   Genes: stl:stu0584

8. 2-keto-4-methylthiobutyrate transamination (rxn32249_c), EC 2.6.1.5, 2.6.1.57
   4-methylthio 2-oxobutyrate + L-Glutamate <=> 2-Oxoglutarate + L-Methionine  (cytosol)
   Genes: mdv:C5Q96_00430 or ssr:SALIVB_0485

9. L-Cysteate:2-oxoglutarate aminotransferase (rxn33740_c), EC 2.6.1.1
   L-Cysteate + 2-Oxoglutarate <=> 3-Sulfopyruvate + L-Glutamate  (cytosol)
   Genes: nbv:T478_0471

10. 3-Sulfino-L-Alanine:2-Oxoglutarate Aminotransferase (rxn33295_c), EC 2.6.1.1
   3-Sulfinoalanine + 2-Oxoglutarate <=> 3-Sulfinopyruvate + L-Glutamate  (cytosol)
   Genes: nbv:T478_0471

11. CGT (rxn34671_c), EC 2.6.1.1, 2.6.1.3
   L-Glutamate + Mercaptopyruvate <=> 2-Oxoglutarate + L-Cysteine  (cytosol)
   Genes: nbv:T478_0471

12. L-Cysteine Hydrogen-Sulfide-Lyase (Deaminating; Pyruvate-Forming) (rxn33352_c), EC 4.1.99.1, 4.4.1.1, 4.4.1.28
   H2O + L-Cysteine => NH3 + Pyruvate + H+ + H2S  (cytosol)
   Genes: ssr:SALIVB_0350 or fpe:Ferpe_0257

13. L-Cystine L-Cysteine-Lyase (Deaminating) (rxn01735_c), EC 4.4.1.1, 4.4.1.8
   L-Cystine + H2O <=> Thiocysteine + NH3 + Pyruvate  (cytosol)
   Genes: ssr:SALIVB_0350 or fpe:Ferpe_0257

14. Cysteine Synthase (rxn32343_c), EC 2.5.1.47, 2.5.1.65
   H2S + O-Acetyl-L-serine => Acetate + L-Cysteine  (cytosol)
   Genes: ssr:SALIVB_0363

15. O-Acetyl-L-Homoserine Succinate-Lyase (Adding Cysteine) (rxn33298_c), EC 2.5.1.48
   O-Acetyl-L-homoserine + L-Cysteine => Acetate + H+ + Cystathionine  (cytosol)
   Genes: stj:SALIVA_0327

16. O-Succinylhomoserine (Thiol)-Lyase (rxn28045_c), EC 2.5.1.48, 4.2.99.9
   L-Cysteine + O-Succinyl-L-homoserine => Succinate + H+ + (2R)-2-azaniumyl-4-{[(2R)-2-azaniumyl-2-carboxylatoethyl]sulfanyl}butanoate  (cytosol)
   Genes: stj:SALIVA_0327

17. Beta-cystathionase (rxn30634_c), EC 4.4.1.8
   (2R)-2-azaniumyl-4-{[(2R)-2-azaniumyl-2-carboxylatoethyl]sulfanyl}butanoate + H2O => NH3 + Pyruvate + Homocysteine  (cytosol)
   Genes: ssr:SALIVB_0350 or fpe:Ferpe_0257

18. 5-Methyltetrahydropteroyltriglutamate---Homocysteine S-Methyltransferase (rxn35284_c), EC 2.1.1.14
   Homocysteine + 5-Methyltetrahydropteroyltri-L-glutamate => L-Methionine + Tetrahydropteroyltri-L-glutamate  (cytosol)
   Genes: ssah:HSISS4_01104 or stf:Ssal_00053 or stj:SALIVA_1177

19. L-methionine:oxidized-thioredoxin S-oxidoreductase (rxn06077_c), EC 1.8.4.13, 1.8.4.14
   H2O + L-Methionine + trdox <=> L-Methionine S-oxide + trdrd  (cytosol)
   Genes: seqi:A6J79_07455

20. O-Acetyl-L-Homoserine:Hydrogen Sulfide S-(3-Amino-3-Carboxypropyl)Transferase (rxn35281_c), EC 2.5.1.49, 4.2.99.10
   H2S + O-Acetyl-L-homoserine => Acetate + Homocysteine  (cytosol)
   Genes: ssr:SALIVB_1023

21. 3-Mercaptolactate:NAD+ oxidoreductase (rxn02228_c), EC 1.1.1.27
   3-Mercaptolactate + NAD <=> Mercaptopyruvate + NADH + H+  (cytosol)
   Genes: ssr:SALIVB_0824 or ssr:SALIVB_1424

22. Serine Acetyltransferase (rxn27109_c), EC 2.3.1.30
   L-Serine + Acetyl-CoA <=> O-Acetyl-L-serine + CoA  (cytosol)
   Genes: mpl:Mpal_1220 or ssr:SALIVB_0114

23. L-Serine hydro-lyase (deaminating) (rxn00426_c), EC 4.3.1.17
   L-Serine <=> Dehydroalanine + H2O  (cytosol)
   Genes: stw:Y1U_C1229 or stj:SALIVA_1306

24. Homoserine O-Succinyltransferase (rxn33981_c), EC 2.3.1.46
   Succinyl-CoA + L-Homoserine => CoA + O-Succinyl-L-homoserine  (cytosol)
   Genes: strs:SSAL8618_04600

25. METBALT-RXN (rxn27994_c), EC 2.5.1.48, 4.3.1.-
   O-Succinyl-L-homoserine + H2O => NH3 + Succinate + H+ + 2-Oxobutyrate  (cytosol)
   Genes: stj:SALIVA_0327

26. Acetyl-CoA:L-homoserine O-acetyltransferase (rxn01303_c), EC 2.3.1.31
   Acetyl-CoA + L-Homoserine => CoA + O-Acetyl-L-homoserine  (cytosol)
   Genes: strs:SSAL8618_04600